Pathway: Phenylalanine metabolism - Pasteurella multocida subsp. multocida Pm70
KEGG pathway pmu00360
Organism: Pasteurella multocida subsp. multocida Pm70 (Prokaryotes > Bacteria > other Gammaproteobacteria > Pasteurella)
Derived from the reference map by orthology, which does not show that the pathway is active here.
Class: Metabolism > Amino acid metabolism

Reactions:
* Phenylpyruvate <=> L-Phenylalanine. L-Phenylalanine + 2-Oxoglutarate <=> Phenylpyruvate + L-Glutamate (R00694, EC 2.6.1.1, 2.6.1.9). Catalysed by aspartate aminotransferase: aspC (PM0621); histidinol-phosphate aminotransferase: hisH_1 (PM0838), hisC (PM1199).
